model_modified (SysBioChalmers/EnzymeConstrained_humanModels): Phenylalanine, tyrosine and tryptophan biosynthesis
Organism: Homo sapiens
56 reactions and 46 genes.

- O2 + tryptophan → L-formylkynurenine in the cytosol. HMR_4214 (EC 1.13.11.11, 1.13.11.52), encoded by IDO1. PMID 10564724, 446865, 7514170.
- H2O + L-formylkynurenine → formate + H+ + kynurenine in the cytosol. HMR_4216 (EC 3.5.1.49, 3.5.1.9), encoded by AFMID.
- 4-hydroxy-2-quinolinecarboxylic acid + glutamate + H2O ⇌ AKG + kynurenine in the cytosol. HMR_4222 (EC 2.6.1.7), encoded by KYAT3 or KYAT1. PMID 10756023.
- 3-hydroxy-L-kynurenine + AKG → 4-(2-amino-3-hydroxyphenyl)-2,4-dioxobutanoate + glutamate in the cytosol. HMR_4244 (EC 2.6.1.7), encoded by KYAT3 or KYAT1. PMID 1017797.
- 3-hydroxy-L-kynurenine + AKG ⇌ glutamate + H2O + xanthurenate in the cytosol. HMR_4246 (EC 2.6.1.7), encoded by KYAT3 or KYAT1. PMID 10559215, 8908429.
- AKG + phenylalanine ⇌ glutamate + phenylpyruvate in the cytosol. HMR_6725 (EC 2.6.1.1, 2.6.1.5, 2.6.1.57), encoded by GOT1 or GOT2.
- AKG + tyrosine → 4-hydroxyphenylpyruvate + glutamate in the cytosol. HMR_6768 (EC 2.6.1.1, 2.6.1.5, 2.6.1.57), encoded by GOT1 or GOT2. PMID 15865, 3207426, 4396841, 7719646, 7999802.
- 4-hydroxyphenylpyruvate + O2 → CO2 + homogentisate in the cytosol. HMR_6772 (EC 1.13.11.27), encoded by HPD. PMID 2014797, 3037254, 4627454.
- homogentisate + O2 → 4-maleylacetoacetate + H+ in the cytosol. HMR_6774 (EC 1.13.11.5), encoded by HGD. PMID 7705358, 9244427.
- 4-maleylacetoacetate → fumarylacetoacetate in the cytosol. HMR_6776 (EC 5.2.1.2), encoded by GSTZ1.
- fumarylacetoacetate + H2O → acetoacetate + fumarate + H+ in the cytosol. HMR_6778 (EC 3.7.1.2), encoded by FAH. PMID 8364576.
- H2O + L-formylkynurenine → alanine + formylanthranilate + H+ in the cytosol. HMR_4218 (EC 3.7.1.3), encoded by KYNU. PMID 11354681, 162555, 17334708, 1772066.
- formylanthranilate + H2O → anthranilate + formate + H+ in the cytosol. HMR_4219 (EC 3.5.1.9), encoded by AFMID. PMID 4140137, 4190298.
- glutaryl-CoA + H+ + ubiquinone → CO2 + crotonyl-CoA + ubiquinol in the mitochondria. HMR_4242 (EC 1.3.8.6), encoded by GCDH. PMID 3081514.
- FAD + glutaryl-CoA + H+ → CO2 + crotonyl-CoA + FADH2 in the mitochondria. HMR_4243 (EC 1.3.8.6), encoded by GCDH.
- H2O + O2 + tryptamine → H+ + H2O2 + indole-3-acetaldehyde + NH3 in the cytosol. HMR_6713 (EC 1.4.3.4, 1.4.3.22), encoded by MAOA.
- H2O + indole-3-acetaldehyde + NAD+ → 2 H+ + indoleacetate + NADH in the cytosol. HMR_6714 (EC 1.2.1.3), encoded by ALDH3A2 or ALDH2 or ALDH1B1 or ALDH9A1 or ALDH7A1.
- indoleacetate + SAM → methyl-indole-3-acetate + SAH in the cytosol. HMR_6715 (EC 2.1.1.6), encoded by COMT or LRRC51 or TOMT. PMID 8527006.
- 5-hydroxy-L-tryptophan + O2 → 5-hydroxy-N-formylkynurenine in the cytosol. HMR_6716 (EC 1.13.11.52), encoded by IDO1.
- 5-hydroxy-N-formylkynurenine + H2O → 5-hydroxykynurenine + formate + H+ in the cytosol. HMR_6717 (EC 3.5.1.9), encoded by AFMID.
- H2O + salsolinol ⇌ acetaldehyde + dopamine in the cytosol. HMR_6734, no gene assigned. PMID 8891913, 10556560.
- dopamine + H2O + O2 → 3,4-dihydroxyphenylacetaldehyde + H+ + H2O2 + NH3 in the cytosol. HMR_6758 (EC 1.4.3.4, 1.4.3.6, 1.4.3.21, 1.4.3.22), encoded by AOC2.
- 3,4-dihydroxyphenylacetaldehyde + H2O + NAD+ → 3,4-dihydroxyphenylacetate + 2 H+ + NADH in the cytosol. HMR_6760 (EC 1.2.1.5), encoded by ALDH3B1 or ALDH1A3.
- 3,4-dihydroxyphenylacetate + SAM → H+ + homovanillate + SAH in the cytosol. HMR_6762 (EC 2.1.1.6), encoded by COMT or LRRC51 or TOMT.
- 3,4-dihydroxyphenylacetaldehyde + H2O + NADP+ → 3,4-dihydroxyphenylacetate + 2 H+ + NADPH in the cytosol. HMR_6761 (EC 1.2.1.5), encoded by ALDH3B1 or ALDH1A3.
- dopamine + SAM → 3-methoxytyramine + H+ + SAH in the cytosol. HMR_6763 (EC 2.1.1.6), encoded by COMT or LRRC51 or TOMT.
- 3-methoxytyramine + H2O + O2 → 3-methoxy-4-hydroxyphenylacetaldehyde + H+ + H2O2 + NH3 in the cytosol. HMR_6764 (EC 1.4.3.4), encoded by MAOA.
- 3-methoxy-4-hydroxyphenylacetaldehyde + H2O + NAD+ → 2 H+ + homovanillate + NADH in the cytosol. HMR_6766 (EC 1.2.1.5), encoded by ALDH3B1 or ALDH1A3. PMID 17379813, 18621017.
- 3-methoxy-4-hydroxyphenylacetaldehyde + H2O + NADP+ → 2 H+ + homovanillate + NADPH in the cytosol. HMR_6767 (EC 1.2.1.5), encoded by ALDH3B1 or ALDH1A3. PMID 1898068.
- dopamine + H2O2 ⇌ dopamine-O-quinone + 2 H2O in the cytosol. HMR_6808 (EC 1.11.1.7), encoded by PRDX6 or PXDN. PMID 9164836.
- 5-S-glutathionyl-dopamine ⇌ dopamine-O-quinone + GSH in the cytosol. HMR_6811 (EC 2.5.1.18), encoded by GSTP1 or GSTZ1 or GSTM3 or MGST3 or GSTO1 or GSTM4 or GSTK1. PMID 9164836, 10903891.
- dopaminochrome + 2 H+ + H2O ⇌ dopamine-O-quinone + H2O2 in the cytosol. HMR_6813 (EC 1.11.1.7, 1.11.1.8, 1.11.2.2), encoded by PRDX6.
- 5-S-glutathionyl-aminochrome reduced ⇌ dopaminochrome + GSH in the cytosol. HMR_6815 (EC 2.5.1.18), encoded by GSTP1 or GSTZ1 or GSTM3 or MGST3 or GSTO1 or GSTM4 or GSTK1. PMID 9503014, 8307579, 9480897, 2034681, 2345169, 8276420, 8473333, 1885604, 7587384, 8617495, 7789971, 9396740, 9417084, 8703034, 9278457, 10783391, 12618591, 12042665, 12720545, 14742434.
- dopaminochrome + H+ + NADPH ⇌ leukoaminochrome + NADP+ in the cytosol. HMR_6817 (EC 1.6.5.5), encoded by CRYZ. PMID 9164836.
- 5-S-glutathionyl-L-dopa ⇌ GSH + L-dopaquinone in the cytosol. HMR_6883 (EC 2.5.1.18), encoded by GSTP1 or GSTZ1 or GSTM3 or MGST3 or GSTO1 or GSTM4 or GSTK1. PMID 10903891.
- 2-carboxy-2,3-dihydro-5,6-dihydroxyindole + L-dopaquinone ⇌ L-dopa + L-dopachrome in the cytosol. HMR 6876, no gene assigned. PMID 11744399.
- L-dopa + SAM → 3-O-methyldopa + H+ + SAH in the cytosol. HMR_6730 (EC 2.1.1.6), encoded by COMT or LRRC51 or TOMT. PMID 12075857.
- salsolinol + SAM → H+ + N-methylsalsolinol + SAH in the cytosol. HMR_6736 (EC 2.1.1.6), encoded by COMT or LRRC51 or TOMT. PMID 10556560, 8891913.
- adrenaline + SAM → H+ + L-metanephrine + SAH in the cytosol. HMR_6746 (EC 2.1.1.6), encoded by COMT or LRRC51 or TOMT.
- H2O + L-metanephrine + O2 → 3-methoxy-4-hydroxyphenylglycolaldehyde + H2O2 + methylamine in the cytosol. L-Metanephrine:Oxygen Oxidoreductase (Deaminating) (Flavin-Containing) (EC 1.4.3.4), encoded by MAOA.
- 3-methoxy-4-hydroxyphenylglycolaldehyde + H2O + NAD+ → 2 H+ + NADH + vanillylmandelate in the cytosol. HMR_6748 (EC 1.2.1.5), encoded by ALDH3B1 or ALDH1A3. PMID 17379813, 18621017.
- 3,4-dihydroxymandelate + SAM ⇌ H+ + SAH + vanillylmandelate in the cytosol. Catechol O-Methyltransferase (EC 2.1.1.6), encoded by COMT or LRRC51 or TOMT.
- 3-methoxy-4-hydroxyphenylglycolaldehyde + H2O + NADP+ → 2 H+ + NADPH + vanillylmandelate in the cytosol. HMR_6749 (EC 1.2.1.5), encoded by ALDH3B1 or ALDH1A3. PMID 17379813, 18621017.
- noradrenaline + SAM → H+ + normetanephrine + SAH in the cytosol. HMR_6750 (EC 2.1.1.6), encoded by COMT or LRRC51 or TOMT.
- 3,4-dihydroxymandelaldehyde + H2O + NAD+ → 3,4-dihydroxymandelate + 2 H+ + NADH in the cytosol. HMR_6753 (EC 1.2.1.5), encoded by ALDH3B1 or ALDH1A3. PMID 10424772, 11958479, 3466164.
- 3,4-dihydroxymandelaldehyde + H2O + NADP+ → 3,4-dihydroxymandelate + 2 H+ + NADPH in the cytosol. HMR_6754 (EC 1.2.1.5), encoded by ALDH3B1 or ALDH1A3. PMID 11790142, 12604221.
- 3,4-dihydroxymandelaldehyde + H+ + NADH ⇌ 3,4-dihydroxyphenylethyleneglycol + NAD+ in the cytosol. HMR_6756 (EC 1.1.1.1), encoded by ADHFE1 or ADH6 or ADH5.
- H2O + O2 + tyrosine → 4-hydroxyphenylpyruvate + H+ + H2O2 + NH3 in the cytosol. HMR_6770 (EC 1.4.3.2), encoded by IL4I1. PMID 15865, 3207426, 4396841, 7719646, 7999802.
- SAM + tyramine → H+ + N-methyltyramine + SAH in the cytosol. HMR_6788 (EC 2.1.1.49, 2.1.1.6), encoded by COMT or LRRC51 or TOMT. PMID 9813302, 10552930.
- H2O + O2 + tyramine → 4-hydroxyphenylacetaldehyde + H+ + H2O2 + NH3 in the cytosol. HMR_6789 (EC 1.4.3.4, 1.4.3.21), encoded by AOC2.
- 4-hydroxyphenylacetaldehyde + H2O + NAD+ → 4-hydroxyphenylacetate + 2 H+ + NADH in the cytosol. HMR_6790 (EC 1.2.1.5), encoded by ALDH3B1 or ALDH1A3.
- 4-hydroxyphenylacetaldehyde + H2O + NADP+ → 4-hydroxyphenylacetate + 2 H+ + NADPH in the cytosol. HMR_6791 (EC 1.2.1.5), encoded by ALDH3B1 or ALDH1A3.
- 3,5,3-triiodothyronine-4-sulfate + H2O → H+ + reverse triiodthyronine + sulfate in the cytosol. Steryl-Sulfatase (EC 3.1.6.2), encoded by STS. PMID 3988241, 8767510, 2765556, 7263841, 11861502.
- O2 + phenylalanine → 2-phenylacetamide + CO2 + H2O in the cytosol. L-Phenylalanine:Oxygen Oxidoreductase (Decarboxylating) (EC 1.11.1.7), encoded by PRDX6 or PXDN.
- 3,3-diiodo-L-thyronine + PAPS → 3,3-diiodo-L-thyronine-4-O-sulfate + H+ + PAP in the cytosol. HMR_6829 (EC 2.8.2.-), encoded by NDST1 or UST or CHST10 or HS6ST1 or CHST7 or HS2ST1 or NDST2 or CHST2. PMID 10199779, 9463486, 8767510, 11397879, 12039030.
- 3,3-diiodo-L-thyronine-4-O-sulfate + H2O → 3,3-diiodo-L-thyronine + H+ + sulfate in the cytosol. HMR_6831 (EC 3.1.6.2), encoded by STS. PMID 8767510, 2765556, 7263841, 11861502, 3988241.

Genes: IDO1, AFMID, KYNU, KYAT3, KYAT1, GCDH, MAOA, ALDH3A2, ALDH2, ALDH1B1, ALDH9A1, ALDH7A1, COMT, LRRC51, TOMT, GOT1, GOT2, ALDH3B1, ALDH1A3, ADHFE1, ADH6, ADH5, AOC2, IL4I1, HPD, HGD, GSTZ1, FAH, PRDX6, PXDN, GSTP1, GSTM3, MGST3, GSTO1, GSTM4, GSTK1, CRYZ, NDST1, UST, CHST10, HS6ST1, CHST7, HS2ST1, NDST2, CHST2, STS